myo-inositol biosynthesis in an organism or community that the file does not name
Subsystem of GCA_900200035.1 (dienerlab/2026_strain_course), a genome-scale metabolic model of an organism or community that the file does not name. It holds 7 reactions and 1 gene.

1. 1D-myo-Inositol 1-phosphate phosphohydrolase, EC 3.1.3.25
   H2O + Inositol 1-phosphate => Phosphate + L-Inositol  (cytosol)
   Genes: FZTC01000022_1_392

2. 1D-myo-Inositol 4-phosphate phosphohydrolase, EC 3.1.3.25
   H2O + Inositol 4-phosphate => Phosphate + L-Inositol  (cytosol)
   Genes: FZTC01000022_1_392

3. 1D-myo-Inositol 3-phosphate phosphohydrolase, EC 3.1.3.25
   H2O + Inositol 3-phosphate => Phosphate + L-Inositol  (cytosol)
   Genes: FZTC01000022_1_392

4. myo-inositol-phosphate phosphohydrolase, EC 3.1.3.25
   H2O + myo-Inositol phosphate => Phosphate + L-Inositol  (cytosol)
   Genes: FZTC01000022_1_392

5. RXN-10953, EC 3.1.3.25
   H2O + L-myo-Inositol 5-phosphate => Phosphate + H+ + L-Inositol  (cytosol)
   Genes: FZTC01000022_1_392

6. RXN-10949, EC 3.1.3.25
   H2O + (1R,2R,3R,4R,5R,6S)-2,3,4,5,6-pentahydroxycyclohexyl phosphate => Phosphate + L-Inositol  (cytosol)
   Genes: FZTC01000022_1_392

7. myo-Inositol Synthesis, EC 3.1.3.25
   H2O + D-glucose-6-phosphate => Phosphate + L-Inositol  (cytosol)
   Genes: FZTC01000022_1_392